Glutathione metabolism in Lactobacillus selangorensis
Subsystem of Lactobacillus selangorensis strain ATCC BAA-66 (Tjmoutinho/Lactobacillus), a genome-scale metabolic model of Lactobacillus selangorensis. It holds 4 reactions and 4 genes.
The model file names no subsystems; reactions are grouped by the subsystem or pathway that their identifiers have in BiGG, VMH, KEGG or MetaCyc, so a group may be only a fragment of its pathway.

1. L-cysteinylglycine dipeptidase, EC 3.4.11.1, 3.4.11.2, 3.4.11.23
   H2O + Cys-Gly ⇌ Glycine + L-Cysteine  (cytosol)
   Genes: 81857_._3_._peg_._1352 or 81857_._3_._peg_._1563

2. glutathione gamma-glutamylaminopeptidase, EC 2.3.2.2, 3.4.19.13
   L-Glutamate + Cys-Gly → H2O + GSH  (cytosol)

3. Glutathione:hydrogen-peroxide oxidoreductase, EC 1.11.1.9
   H2O2 + 2 GSH → 2 H2O + Oxidized glutathione  (cytosol)
   Genes: 81857_._3_._peg_._1692 or 81857_._3_._peg_._1692

4. Thiosulfate:thiol sulfurtransferase, EC 2.8.1.3
   2 GSH + H2S2O3 ⇌ H+ + Sulfite + Oxidized glutathione + H2S  (cytosol)
   Genes: 81857_._3_._peg_._266